One subsystem of azospira_genomic (mishakula-group/community_sampling), a genome-scale metabolic model of an organism or community that the file does not name: 16 reactions and 8 genes.
The model file names no subsystems; reactions are grouped by the subsystem or pathway that their identifiers have in BiGG, VMH, KEGG or MetaCyc, so a group may be only a fragment of its pathway.

1. quinone reductase, EC 7.1.1.2, 1.6.5.3
   H+0 [oryzae_c] + NADH0 [oryzae_c] + Menaquinone 70 [oryzae_c] + 0.01 oryzae_rxn05747_oryzae_c0_oryzae_c upper bound [fraction_reaction] → NAD0 [oryzae_c] + mql70 [oryzae_c]
   Genes: oryzae_NC_016616_1_2000980_2002539 or oryzae_NC_016616_1_2990838_2991374

2. NADH dehydrogenase (ubiquinone-8 & 3 protons) (periplasm), EC 7.1.1.2, 1.6.5.3
   5 H+0 [oryzae_c] + NADH0 [oryzae_c] + Ubiquinone-80 [oryzae_c] + 0.01 oryzae_NADH16 upper bound [fraction_reaction] ⇌ NAD0 [oryzae_c] + Ubiquinol-80 [oryzae_c] + 4 H+ [oryzae_p] + 0.01 oryzae_NADH16 lower bound [fraction_reaction]
   Genes: oryzae_NC_016616_1_2000980_2002539

3. NADH dehydrogenase (demethylmenaquinone-8 & 3 protons) (periplasm), EC 7.1.1.2, 1.6.5.3
   NAD0 [oryzae_c] + 3 H+0 [oryzae_e] + 2-Demethylmenaquinol 80 [oryzae_c] + 0.01 oryzae_rxn08974_c0 lower bound [fraction_reaction] → 4 H+0 [oryzae_c] + NADH0 [oryzae_c] + 2-Demethylmenaquinone 80 [oryzae_c]
   Genes: oryzae_NC_016616_1_2000980_2002539

4. quinone reductase, EC 7.1.1.2, 1.6.5.3
   H+0 [oryzae_c] + NADH0 [oryzae_c] + 2-Demethylmenaquinone 80 [oryzae_c] + 0.01 oryzae_rxn08976_oryzae_c0_oryzae_c upper bound [fraction_reaction] → NAD0 [oryzae_c] + 2-Demethylmenaquinol 80 [oryzae_c]
   Genes: oryzae_NC_016616_1_2000980_2002539 or oryzae_NC_016616_1_2990838_2991374

5. fumarate reductase, EC 1.3.5.1
   Fumarate0 [oryzae_c] + 2-Demethylmenaquinol 80 [oryzae_c] + 0.01 oryzae_rxn08528_oryzae_c0_oryzae_c upper bound [fraction_reaction] → Succinate0 [oryzae_c] + 2-Demethylmenaquinone 80 [oryzae_c]
   Genes: oryzae_NC_016616_1_2350975_2352750 or oryzae_NC_016616_1_2352799_2353485

6. NADH dehydrogenase (demethylmenaquinone-8 & 2.8 protons), EC 7.1.1.2, 1.6.5.3
   4 H+0 [oryzae_c] + NADH0 [oryzae_c] + 2-Demethylmenaquinone 80 [oryzae_c] + 0.01 oryzae_rxn10124_c0 upper bound [fraction_reaction] → NAD0 [oryzae_c] + 2-Demethylmenaquinol 80 [oryzae_c] + 3 H+ [oryzae_p]
   Genes: oryzae_NC_016616_1_2000980_2002539

7. NADH dehydrogenase (methylmenaquinone-7 & 4 protons), EC 7.1.1.2, 1.6.5.3
   5 H+0 [oryzae_c] + NADH0 [oryzae_c] + methylmenaquinone 70 [oryzae_c] + 0.01 oryzae_rxn13729_c0 upper bound [fraction_reaction] ⇌ NAD0 [oryzae_c] + 4 H+0 [oryzae_e] + methymenaquinol 70 [oryzae_c] + 0.01 oryzae_rxn13729_c0 lower bound [fraction_reaction]
   Genes: oryzae_NC_016616_1_2000980_2002539

8. fumarate reductase complex (i.e. FRD, involved in anaerobic respiration, repressed in aerobic respiration), EC 1.3.5.1
   Succinate0 [oryzae_c] + Ubiquinone-80 [oryzae_c] + 0.01 oryzae_SUCDi_oryzae_c upper bound [fraction_reaction] → Fumarate0 [oryzae_c] + Ubiquinol-80 [oryzae_c]
   Genes: oryzae_NC_016616_1_2350975_2352750 or oryzae_NC_016616_1_2352799_2353485

9. fumarate reductase, EC 1.3.5.1
   Fumarate0 + Menaquinol 80 → Succinate0 + Menaquinone 80  (oryzae_c)
   Genes: oryzae_NC_016616_1_2350975_2352750 or oryzae_NC_016616_1_2352799_2353485 Closed in the default model.

10. NADH dehydrogenase (menaquinone-8 & 0 protons), EC 7.1.1.2, 1.6.5.3
   H+0 [oryzae_c] + NADH0 [oryzae_c] + Menaquinone 80 [oryzae_c] + 0.01 oryzae_rxn08971_oryzae_c0_oryzae_c upper bound [fraction_reaction] → NAD0 [oryzae_c] + Menaquinol 80 [oryzae_c]
   Genes: oryzae_NC_016616_1_2000980_2002539

11. NADH dehydrogenase (menaquinone-8 & 3 protons) (periplasm), EC 7.1.1.2, 1.6.5.3
   4 H+0 [oryzae_c] + NADH0 [oryzae_c] + Menaquinone 80 [oryzae_c] → NAD0 [oryzae_c] + 3 H+0 [oryzae_e] + Menaquinol 80 [oryzae_c]
   Genes: oryzae_NC_016616_1_2000980_2002539 Closed in the default model.

12. NADH dehydrogenase (menaquinone-8 & 2 protons), EC 7.1.1.2, 1.6.5.3
   3 H+0 [oryzae_c] + NADH0 [oryzae_c] + Menaquinone 80 [oryzae_c] → NAD0 [oryzae_c] + 2 H+0 [oryzae_e] + Menaquinol 80 [oryzae_c]
   Genes: oryzae_NC_016616_1_2000980_2002539 Closed in the default model.

13. succinate dehydrogenase (menaquinol 7:0 proton), EC 1.3.5.1
   Fumarate0 [oryzae_c] + mql70 [oryzae_e] + 0.01 oryzae_rxn13706_c0 upper bound [fraction_reaction] ⇌ Succinate0 [oryzae_c] + Menaquinone 70 [oryzae_e] + 0.01 oryzae_rxn13706_c0 lower bound [fraction_reaction]
   Genes: oryzae_NC_016616_1_2350975_2352750 or oryzae_NC_016616_1_2352799_2353485

14. NADH:ubiquinone oxidoreductase, EC 7.1.1.2, 1.6.5.3
   H+0 [oryzae_c] + NADH0 [oryzae_c] + Q0 [oryzae_c] + 0.01 oryzae_rxn06108_oryzae_c0_oryzae_c lower bound [fraction_reaction] → NAD0 [oryzae_c] + QH20 [oryzae_c]
   Genes: ((oryzae_NC_016616_1_3242739_3241024 or oryzae_NC_016616_1_3262879_3261683) and oryzae_NC_016616_1_3254496_3253231 and oryzae_NC_016616_1_3259238_3258276) or oryzae_NC_016616_1_2000980_2002539

15. dihydronicotinamide adenine dinucleotide-coenzyme Q reductase, EC 7.1.1.2, 1.6.5.3
   H+0 [oryzae_c] + NADH0 [oryzae_c] + Ubiquinone-80 [oryzae_c] + 0.01 oryzae_rxn08975_oryzae_c0_oryzae_c upper bound [fraction_reaction] → NAD0 [oryzae_c] + Ubiquinol-80 [oryzae_c]
   Genes: oryzae_NC_016616_1_2000980_2002539

16. NADH dehydrogenase (menaquinone-7 & 4 protons), EC 7.1.1.2, 1.6.5.3
   5 H+0 [oryzae_c] + NADH0 [oryzae_c] + Menaquinone 70 [oryzae_c] + 0.01 oryzae_rxn13727_c0 upper bound [fraction_reaction] → NAD0 [oryzae_c] + 4 H+0 [oryzae_e] + mql70 [oryzae_c]
   Genes: oryzae_NC_016616_1_2000980_2002539

Subsystem: aerobic respiration III (alternative oxidase pathway)